Fatty acid activation (endoplasmic reticular) in Homo sapiens
Subsystem of blankName (saracardoso/Metabolic_Models), a genome-scale metabolic model of Homo sapiens. It holds 55 reactions and 11 genes.

- AMP + lauroyl-CoA + PPi => ATP + CoA + lauric acid in the endoplasmic reticulum. MAR02942 (EC 6.2.1.3), encoded by ACSL4 or ACSBG1 or ACSL3 or ACSBG2 or SLC27A2 or ACSL1 or ACSL6 or ACSL5 or MEIKIN. Closed in the default model.
- AMP + PPi + tridecanoyl-CoA => ATP + CoA + tridecylic acid in the endoplasmic reticulum. MAR02943 (EC 6.2.1.3), encoded by ACSL4 or ACSBG1 or ACSL3 or ACSBG2 or SLC27A2 or ACSL1 or ACSL6 or ACSL5 or MEIKIN. Closed in the default model.
- AMP + myristoyl-CoA + PPi => ATP + CoA + myristic acid in the endoplasmic reticulum. MAR02944 (EC 6.2.1.3), encoded by ACSL4 or ACSBG1 or ACSL3 or ACSBG2 or SLC27A2 or ACSL1 or ACSL6 or ACSL5 or MEIKIN. Closed in the default model.
- 5-tetradecenoyl-CoA + AMP + PPi => ATP + CoA + physeteric acid in the endoplasmic reticulum. MAR02945 (EC 6.2.1.3), encoded by ACSL4 or ACSBG1 or ACSL3 or ACSBG2 or SLC27A2 or ACSL1 or ACSL6 or ACSL5 or MEIKIN. Closed in the default model.
- (9E)-tetradecenoic acid + ATP + CoA => (9E)-tetradecenoyl-CoA + AMP + PPi in the endoplasmic reticulum. MAR02946 (EC 6.2.1.3), encoded by ACSL4 or ACSBG1 or ACSL3 or ACSBG2 or SLC27A2 or ACSL1 or ACSL6 or ACSL5 or MEIKIN. Closed in the default model.
- (7Z)-tetradecenoic acid + ATP + CoA => (7Z)-tetradecenoyl-CoA + AMP + PPi in the endoplasmic reticulum. MAR02947 (EC 6.2.1.3), encoded by ACSL4 or ACSBG1 or ACSL3 or ACSBG2 or SLC27A2 or ACSL1 or ACSL6 or ACSL5 or MEIKIN. Closed in the default model.
- AMP + pentadecanoyl-CoA + PPi => ATP + CoA + pentadecylic acid in the endoplasmic reticulum. MAR02948 (EC 6.2.1.3), encoded by ACSL4 or ACSBG1 or ACSL3 or ACSBG2 or SLC27A2 or ACSL1 or ACSL6 or ACSL5 or MEIKIN. Closed in the default model.
- AMP + palmitoyl-CoA + PPi => ATP + CoA + palmitate in the endoplasmic reticulum. MAR02949 (EC 6.2.1.3), encoded by ACSL4 or ACSBG1 or ACSL3 or ACSBG2 or SLC27A2 or ACSL1 or ACSL6 or ACSL5 or MEIKIN. PMID 8584017, 10548543, 17379924, 17681178, 10548543. KEGG R01280; MetaNetX MNXR99153. Closed in the default model.
- 7-hexadecenoyl-CoA + AMP + PPi => 7-palmitoleic acid + ATP + CoA in the endoplasmic reticulum. MAR02951 (EC 6.2.1.3), encoded by ACSL4 or ACSBG1 or ACSL3 or ACSBG2 or SLC27A2 or ACSL1 or ACSL6 or ACSL5 or MEIKIN. Closed in the default model.
- AMP + palmitoleoyl-CoA + PPi => ATP + CoA + palmitolate in the endoplasmic reticulum. MAR02952 (EC 6.2.1.3), encoded by ACSL4 or ACSBG1 or ACSL3 or ACSBG2 or SLC27A2 or ACSL1 or ACSL6 or ACSL5 or MEIKIN. PMID 8584017, 9784915, 10479480. MetaNetX MNXR99156. Closed in the default model.
- AMP + heptadecanoyl-CoA + PPi => ATP + CoA + margaric acid in the endoplasmic reticulum. MAR02954 (EC 6.2.1.3), encoded by ACSL4 or ACSBG1 or ACSL3 or ACSBG2 or SLC27A2 or ACSL1 or ACSL6 or ACSL5 or MEIKIN. Closed in the default model.
- (10Z)-heptadecenoic acid + ATP + CoA => (10Z)-heptadecenoyl-CoA + AMP + PPi in the endoplasmic reticulum. MAR02955 (EC 6.2.1.3), encoded by ACSL4 or ACSBG1 or ACSL3 or ACSBG2 or SLC27A2 or ACSL1 or ACSL6 or ACSL5 or MEIKIN. Closed in the default model.
- 9-heptadecenoyl-CoA + AMP + PPi => 9-heptadecylenic acid + ATP + CoA in the endoplasmic reticulum. MAR02956 (EC 6.2.1.3), encoded by ACSL4 or ACSBG1 or ACSL3 or ACSBG2 or SLC27A2 or ACSL1 or ACSL6 or ACSL5 or MEIKIN. Closed in the default model.
- AMP + PPi + stearoyl-CoA => ATP + CoA + stearate in the endoplasmic reticulum. MAR02957 (EC 6.2.1.3), encoded by ACSL4 or ACSBG1 or ACOT2 or ACSL3 or ACSBG2 or SLC27A2 or ACSL1 or ACSL6 or ACOT4 or ACSL5 or MEIKIN. PMID 8584017. Closed in the default model.
- ATP + CoA + oleate => AMP + oleoyl-CoA + PPi in the endoplasmic reticulum. MAR02959 (EC 6.2.1.3), encoded by ACSL4 or ACSBG1 or ACSL3 or ACSBG2 or SLC27A2 or ACSL1 or ACSL6 or ACSL5 or MEIKIN. PMID 8584017. MetaNetX MNXR99168. Closed in the default model.
- (9E)-octadecenoyl-CoA + AMP + PPi => ATP + CoA + elaidate in the endoplasmic reticulum. MAR02961 (EC 6.2.1.3), encoded by ACSL4 or ACSBG1 or ACSL3 or ACSBG2 or SLC27A2 or ACSL1 or ACSL6 or ACSL5 or MEIKIN. Closed in the default model.
- (13Z)-octadecenoic acid + ATP + CoA => (13Z)-octadecenoyl-CoA + AMP + PPi in the endoplasmic reticulum. MAR02962 (EC 6.2.1.3), encoded by ACSL4 or ACSBG1 or ACSL3 or ACSBG2 or SLC27A2 or ACSL1 or ACSL6 or ACSL5 or MEIKIN. Closed in the default model.
- AMP + cis-vaccenoyl-CoA + PPi => ATP + cis-vaccenic acid + CoA in the endoplasmic reticulum. MAR02963 (EC 6.2.1.3), encoded by ACSL4 or ACSBG1 or ACSL3 or ACSBG2 or SLC27A2 or ACSL1 or ACSL6 or ACSL5 or MEIKIN. Closed in the default model.
- (6Z,9Z)-octadecadienoic acid + ATP + CoA => (6Z,9Z)-octadecadienoyl-CoA + AMP + PPi in the endoplasmic reticulum. MAR02964 (EC 6.2.1.3), encoded by ACSL4 or ACSBG1 or ACSL3 or ACSBG2 or SLC27A2 or ACSL1 or ACSL6 or ACSL5 or MEIKIN. Closed in the default model.
- AMP + nonadecanoyl-CoA + PPi => ATP + CoA + nonadecylic acid in the endoplasmic reticulum. MAR02965 (EC 6.2.1.3), encoded by ACSL4 or ACSBG1 or ACSL3 or ACSBG2 or SLC27A2 or ACSL1 or ACSL6 or ACSL5 or MEIKIN. Closed in the default model.
- AMP + eicosanoyl-CoA + PPi => ATP + CoA + eicosanoate in the endoplasmic reticulum. MAR02966 (EC 6.2.1.3), encoded by ACSL4 or ACSBG1 or ACSL3 or ACSBG2 or SLC27A2 or ACSL1 or ACSL6 or ACSL5 or MEIKIN. Rhea 46211, 46208. Closed in the default model.
- (11Z)-eicosenoyl-CoA + AMP + PPi => ATP + cis-gondoic acid + CoA in the endoplasmic reticulum. MAR02967 (EC 6.2.1.3), encoded by ACSL4 or ACSBG1 or ACSL3 or ACSBG2 or SLC27A2 or ACSL1 or ACSL6 or ACSL5 or MEIKIN. Closed in the default model.
- (13Z)-eicosenoic acid + ATP + CoA => (13Z)-eicosenoyl-CoA + AMP + PPi in the endoplasmic reticulum. MAR02968 (EC 6.2.1.3), encoded by ACSL4 or ACSBG1 or ACSL3 or ACSBG2 or SLC27A2 or ACSL1 or ACSL6 or ACSL5 or MEIKIN. Closed in the default model.
- 9-eicosenoic acid + ATP + CoA => 9-eicosenoyl-CoA + AMP + PPi in the endoplasmic reticulum. MAR02969 (EC 6.2.1.3), encoded by ACSL4 or ACSBG1 or ACSL3 or ACSBG2 or SLC27A2 or ACSL1 or ACSL6 or ACSL5 or MEIKIN. Closed in the default model.
- (8Z,11Z)-eicosadienoyl-CoA + AMP + PPi => 8,11-eicosadienoic acid + ATP + CoA in the endoplasmic reticulum. MAR02970 (EC 6.2.1.3), encoded by ACSL4 or ACSBG1 or ACSL3 or ACSBG2 or SLC27A2 or ACSL1 or ACSL6 or ACSL5 or MEIKIN. Closed in the default model.
- (5Z,8Z,11Z)-eicosatrienoyl-CoA + AMP + PPi => ATP + CoA + mead acid in the endoplasmic reticulum. MAR02971 (EC 6.2.1.3), encoded by ACSL4 or ACSBG1 or ACSL3 or ACSBG2 or SLC27A2 or ACSL1 or ACSL6 or ACSL5 or MEIKIN. Closed in the default model.
- AMP + heneicosanoyl-CoA + PPi => ATP + CoA + henicosanoic acid in the endoplasmic reticulum. MAR02972 (EC 6.2.1.3), encoded by ACSL4 or ACSBG1 or ACSL3 or ACSBG2 or SLC27A2 or ACSL1 or ACSL6 or ACSL5 or MEIKIN. Closed in the default model.
- AMP + docosanoyl-CoA + PPi => ATP + behenic acid + CoA in the endoplasmic reticulum. MAR02973 (EC 6.2.1.3), encoded by ACSL4 or ACSBG1 or ACSL3 or ACSBG2 or SLC27A2 or ACSL1 or ACSL6 or ACSL5 or MEIKIN. Closed in the default model.
- (13Z)-docosenoyl-CoA + AMP + PPi => ATP + cis-erucic acid + CoA in the endoplasmic reticulum. MAR02974 (EC 6.2.1.3), encoded by ACSL4 or ACSBG1 or ACSL3 or ACSBG2 or SLC27A2 or ACSL1 or ACSL6 or ACSL5 or MEIKIN. Closed in the default model.
- (11Z)-docosenoyl-CoA + AMP + PPi => ATP + cis-cetoleic acid + CoA in the endoplasmic reticulum. MAR02975 (EC 6.2.1.3), encoded by ACSL4 or ACSBG1 or ACSL3 or ACSBG2 or SLC27A2 or ACSL1 or ACSL6 or ACSL5 or MEIKIN. Closed in the default model.
- AMP + PPi + tricosanoyl-CoA => ATP + CoA + tricosanoic acid in the endoplasmic reticulum. MAR02976 (EC 6.2.1.3), encoded by ACSL4 or ACSBG1 or ACSL3 or ACSBG2 or SLC27A2 or ACSL1 or ACSL6 or ACSL5 or MEIKIN. Closed in the default model.
- AMP + PPi + tetracosanoyl-CoA => ATP + CoA + lignocerate in the endoplasmic reticulum. MAR02977 (EC 6.2.1.3), encoded by ACSL4 or ACSBG1 or ACSL3 or ACSBG2 or SLC27A2 or ACSL1 or ACSL6 or ACSL5 or MEIKIN. Closed in the default model.
- (15Z)-tetracosenoyl-CoA + AMP + PPi => ATP + CoA + nervonic acid in the endoplasmic reticulum. MAR02978 (EC 6.2.1.3), encoded by ACSL4 or ACSBG1 or ACSL3 or ACSBG2 or SLC27A2 or ACSL1 or ACSL6 or ACSL5 or MEIKIN. Closed in the default model.
- AMP + hexacosanoyl-CoA + PPi => ATP + cerotic acid + CoA in the endoplasmic reticulum. MAR02979 (EC 6.2.1.3), encoded by ACSL4 or ACSBG1 or ACSL3 or ACSBG2 or SLC27A2 or ACSL1 or ACSL6 or ACSL5 or MEIKIN. Closed in the default model.
- AMP + hexacosenoyl-CoA + PPi => ATP + CoA + ximenic acid in the endoplasmic reticulum. MAR02980 (EC 6.2.1.3), encoded by ACSL4 or ACSBG1 or ACSL3 or ACSBG2 or SLC27A2 or ACSL1 or ACSL6 or ACSL5 or MEIKIN. Closed in the default model.
- AMP + linolenoyl-CoA + PPi <=> ATP + CoA + linolenate in the endoplasmic reticulum. MAR02981 (EC 6.2.1.3), encoded by ACSL4 or ACSBG1 or ACSL3 or ACSBG2 or SLC27A2 or ACSL1 or ACSL6 or ACSL5 or MEIKIN.
- (6Z,9Z,12Z,15Z)-octadecatetraenoyl-CoA + AMP + PPi => ATP + CoA + stearidonic acid in the endoplasmic reticulum. MAR02982 (EC 6.2.1.3), encoded by ACSL4 or ACSBG1 or ACSL3 or ACSBG2 or SLC27A2 or ACSL1 or ACSL6 or ACSL5 or MEIKIN. Closed in the default model.
- (8Z,11Z,14Z,17Z)-eicosatetraenoyl-CoA + AMP + PPi => ATP + CoA + omega-3-arachidonic acid in the endoplasmic reticulum. MAR02983 (EC 6.2.1.3), encoded by ACSL4 or ACSBG1 or ACSL3 or ACSBG2 or SLC27A2 or ACSL1 or ACSL6 or ACSL5 or MEIKIN. Closed in the default model.
- (5Z,8Z,11Z,14Z,17Z)-eicosapentaenoyl-CoA + AMP + PPi => ATP + CoA + EPA in the endoplasmic reticulum. MAR02984 (EC 6.2.1.3), encoded by ACSL4 or ACSBG1 or ACSL3 or ACSBG2 or SLC27A2 or ACSL1 or ACSL6 or ACSL5 or MEIKIN. PMID 10479480, 9784915, 10479480, 9784915. Closed in the default model.
- (7Z,10Z,13Z,16Z,19Z)-docosapentaenoyl-CoA + AMP + PPi => ATP + CoA + DPA in the endoplasmic reticulum. MAR02985 (EC 6.2.1.3), encoded by ACSL4 or ACSBG1 or ACSL3 or ACSBG2 or SLC27A2 or ACSL1 or ACSL6 or ACSL5 or MEIKIN. Closed in the default model.
- (9Z,12Z,15Z,18Z,21Z)-TPA + ATP + CoA => (9Z,12Z,15Z,18Z,21Z)-tetracosapentaenoyl-CoA + AMP + PPi in the endoplasmic reticulum. MAR02986 (EC 6.2.1.3), encoded by ACSL4 or ACSBG1 or ACSL3 or ACSBG2 or SLC27A2 or ACSL1 or ACSL6 or ACSL5 or MEIKIN. Closed in the default model.
- (6Z,9Z,12Z,15Z,18Z,21Z)-THA + ATP + CoA => (6Z,9Z,12Z,15Z,18Z,21Z)-tetracosahexaenoyl-CoA + AMP + PPi in the endoplasmic reticulum. MAR02987 (EC 6.2.1.3), encoded by ACSL4 or ACSBG1 or ACSL3 or ACSBG2 or SLC27A2 or ACSL1 or ACSL6 or ACSL5 or MEIKIN. PMID 9784915, 9784915. Closed in the default model.
- (4Z,7Z,10Z,13Z,16Z,19Z)-docosahexaenoyl-CoA + AMP + PPi => ATP + CoA + DHA in the endoplasmic reticulum. MAR02988 (EC 6.2.1.3), encoded by ACSL4 or ACSBG1 or ACSL3 or ACSBG2 or SLC27A2 or ACSL1 or ACSL6 or ACSL5 or MEIKIN. Closed in the default model.
- (11Z,14Z,17Z)-eicosatrienoic acid + ATP + CoA => (11Z,14Z,17Z)-eicosatrienoyl-CoA + AMP + PPi in the endoplasmic reticulum. MAR02989 (EC 6.2.1.3), encoded by ACSL4 or ACSBG1 or ACSL3 or ACSBG2 or SLC27A2 or ACSL1 or ACSL6 or ACSL5 or MEIKIN. Closed in the default model.
- 13,16,19-docosatrienoic acid + ATP + CoA => 13,16,19-docosatrienoyl-CoA + AMP + PPi in the endoplasmic reticulum. MAR02990 (EC 6.2.1.3), encoded by ACSL4 or ACSBG1 or ACSL3 or ACSBG2 or SLC27A2 or ACSL1 or ACSL6 or ACSL5 or MEIKIN. Closed in the default model.
- AMP + linoleoyl-CoA + PPi => ATP + CoA + linoleate in the endoplasmic reticulum. MAR02991 (EC 6.2.1.3), encoded by ACSL4 or ACSBG1 or ACSL3 or ACSBG2 or SLC27A2 or ACSL1 or ACSL6 or ACSL5 or MEIKIN. PMID 8584017. Closed in the default model.
- AMP + gamma-linolenoyl-CoA + PPi => ATP + CoA + gamma-linolenate in the endoplasmic reticulum. MAR02992 (EC 6.2.1.3), encoded by ACSL4 or ACSBG1 or ACSL3 or ACSBG2 or SLC27A2 or ACSL1 or ACSL6 or ACSL5 or MEIKIN. PMID 8584017. MetaNetX MNXR99177. Closed in the default model.
- AMP + dihomo-gamma-linolenoyl-CoA + PPi => ATP + CoA + dihomo-gamma-linolenate in the endoplasmic reticulum. MAR02994 (EC 6.2.1.3), encoded by ACSL4 or ACSBG1 or ACSL3 or ACSBG2 or SLC27A2 or ACSL1 or ACSL6 or ACSL5 or MEIKIN. Closed in the default model.
- AMP + arachidonyl-CoA + PPi <=> arachidonate + ATP + CoA in the endoplasmic reticulum. MAR02996 (EC 6.2.1.3), encoded by ACSL4 or ACSBG1 or ACSL3 or ACSBG2 or SLC27A2 or ACSL1 or ACSL6 or ACSL5 or MEIKIN. PMID 8584017, 12525535, 11889465. KEGG R01598.
- (7Z,10Z,13Z,16Z)-docosatetraenoyl-CoA + AMP + PPi => adrenic acid + ATP + CoA in the endoplasmic reticulum. MAR02998 (EC 6.2.1.3), encoded by ACSL4 or ACSBG1 or ACSL3 or ACSBG2 or SLC27A2 or ACSL1 or ACSL6 or ACSL5 or MEIKIN. Closed in the default model.
- (9Z,12Z,15Z,18Z)-TTA + ATP + CoA => (9Z,12Z,15Z,18Z)-tetracosatetraenoyl-CoA + AMP + PPi in the endoplasmic reticulum. MAR02999 (EC 6.2.1.3), encoded by ACSL4 or ACSBG1 or ACSL3 or ACSBG2 or SLC27A2 or ACSL1 or ACSL6 or ACSL5 or MEIKIN. Closed in the default model.
- (6Z,9Z,12Z,15Z,18Z)-TPA + ATP + CoA => (6Z,9Z,12Z,15Z,18Z)-tetracosapentaenoyl-CoA + AMP + PPi in the endoplasmic reticulum. MAR03000 (EC 6.2.1.3), encoded by ACSL4 or ACSBG1 or ACSL3 or ACSBG2 or SLC27A2 or ACSL1 or ACSL6 or ACSL5 or MEIKIN. PMID 10479480, 9784915, 10479480, 9784915. Closed in the default model.
- (4Z,7Z,10Z,13Z,16Z)-DPA + ATP + CoA => (4Z,7Z,10Z,13Z,16Z)-docosapentaenoyl-CoA + AMP + PPi in the endoplasmic reticulum. MAR03001 (EC 6.2.1.3), encoded by ACSL4 or ACSBG1 or ACSL3 or ACSBG2 or SLC27A2 or ACSL1 or ACSL6 or ACSL5 or MEIKIN. Closed in the default model.
- (11Z,14Z)-eicosadienoic acid + ATP + CoA => (11Z,14Z)-eicosadienoyl-CoA + AMP + PPi in the endoplasmic reticulum. MAR03002 (EC 6.2.1.3), encoded by ACSL4 or ACSBG1 or ACSL3 or ACSBG2 or SLC27A2 or ACSL1 or ACSL6 or ACSL5 or MEIKIN. Closed in the default model.
- (13Z,16Z)-docosadienoic acid + ATP + CoA => (13Z,16Z)-docosadienoyl-CoA + AMP + PPi in the endoplasmic reticulum. MAR03003 (EC 6.2.1.3), encoded by ACSL4 or ACSBG1 or ACSL3 or ACSBG2 or SLC27A2 or ACSL1 or ACSL6 or ACSL5 or MEIKIN. Closed in the default model.